Pathway: Ascorbate and aldarate metabolism - Porphyrobacter sp. HT-58-2
KEGG pathway phz00053
Organism: Porphyrobacter sp. HT-58-2 (Prokaryotes > Bacteria > Alphaproteobacteria > Porphyrobacter)
Projected from a reference pathway through KEGG orthologs, so not all of it need apply to this organism.
Class: Metabolism > Carbohydrate metabolism

UDP-GlcA/GalA biosynthesis, UDP-Glc => UDP-GlcA => UDP-GalA (module M00999, complete in this genome):
Step 1: UDP-glucose => UDP-glucuronate. UDP-glucose + H2O + 2 NAD+ <=> UDP-glucuronate + 2 NADH + 2 H+ (R00286, EC 1.1.1.22). Catalysed by UDPglucose 6-dehydrogenase: CHX26_14900.
Step 2: UDP-glucuronate <=> UDP-D-galacturonate (R01385, EC 5.1.3.6). Catalysed by UDP-glucuronate 4-epimerase: CHX26_02150.

Further reactions:
* beta-D-Glucuronoside => D-Glucuronate. H2O + beta-D-Glucuronoside <=> D-Glucuronate + Alcohol (R01478, EC 3.2.1.31). Catalysed by beta-glucuronidase: CHX26_04725, CHX26_04760, CHX26_04775.
* L-Gulonate <=> L-Gulono-1,4-lactone. L-Gulono-1,4-lactone + H2O <=> L-Gulonate (R02933, EC 3.1.1.17). Catalysed by gluconolactonase: CHX26_05165.

Modules complete in this genome:
* UDP-GlcA/GalA biosynthesis, UDP-Glc => UDP-GlcA => UDP-GalA (M00999)
